Model Exported from COBRA Toolbox (hongzhonglu/yeast_GEM_multi_omics_analysis): Arginine biosynthesis
Organism: Saccharomyces cerevisiae S288C
8 reactions and 7 genes.

1. acetylglutamate kinase
   ATP + N-acetyl-L-glutamate → ADP + N-acetyl-L-gamma-glutamyl phosphate  (cytoplasm)
   Genes: ARG56

2. N-acetyl-g-glutamyl-phosphate reductase
   H+ + N-acetyl-L-gamma-glutamyl phosphate + NADPH → 2-acetamido-5-oxopentanoate + NADP(+) + phosphate  (cytoplasm)
   Genes: ARG56

3. acteylornithine transaminase
   2-acetamido-5-oxopentanoate + L-glutamate → 2-oxoglutarate + N(2)-acetyl-L-ornithine  (cytoplasm)
   Genes: ARG8

4. ornithine transacetylase
   L-glutamate + N(2)-acetyl-L-ornithine → N-acetyl-L-glutamate + ornithine  (cytoplasm)
   Genes: ARG7

5. arginase
   H2O + L-arginine → ornithine + urea  (cytoplasm)
   Genes: CAR1

6. ornithine carbamoyltransferase
   carbamoyl phosphate + ornithine → H+ + L-citrulline + phosphate  (cytoplasm)
   Genes: ARG3

7. argininosuccinate synthase
   ATP + L-aspartate + L-citrulline ⇌ (N(omega)-L-arginino)succinic acid + AMP + diphosphate + H+  (cytoplasm)
   Genes: ARG1
   Note: MetaNetX ID curated (PR #220)

8. argininosuccinate lyase
   (N(omega)-L-arginino)succinic acid ⇌ fumarate + L-arginine  (cytoplasm)
   Genes: ARG4
   Note: MetaNetX ID curated (PR #220)